Ether lipid metabolism in an organism or community that the file does not name
Subsystem of PR_BR_Cellulose (itsamit/BovineGut), a genome-scale metabolic model of an organism or community that the file does not name. It holds 4 reactions and 2 genes.
The model file names no subsystems; reactions are grouped by the subsystem or pathway that their identifiers have in BiGG, VMH, KEGG or MetaCyc, so a group may be only a fragment of its pathway.

1. rxn07261 (rxn07261_c0br), EC 2.7.8.1
   Plasmenylethanolamine + CMP + 2 H+ <=> CDPethanolamine + 1-Alkenyl-2-acylglycerol  (c0br)
   Genes: fig|6666666.1104739.peg.577

2. CDPethanolamine 1 alkyl 2 acylglycerol ethanolaminephosphotransferase (rxn07100_c0br), EC 2.7.8.1
   1-Alkyl-2-acylglycerol + CDPethanolamine <=> 1-Alkyl-2-acylglycerophosphoethanolamine + CMP + 2 H+  (c0br)
   Genes: fig|6666666.1104739.peg.577

3. rxn07261 (rxn07261_c0pr), EC 2.7.8.1
   Plasmenylethanolamine + CMP + 2 H+ <=> CDPethanolamine + 1-Alkenyl-2-acylglycerol  (c0pr)
   Genes: fig|6666666.670881.peg.2439

4. CDPethanolamine 1 alkyl 2 acylglycerol ethanolaminephosphotransferase (rxn07100_c0pr), EC 2.7.8.1
   1-Alkyl-2-acylglycerol + CDPethanolamine <=> 1-Alkyl-2-acylglycerophosphoethanolamine + CMP + 2 H+  (c0pr)
   Genes: fig|6666666.670881.peg.2439

Genes: fig|6666666.1104739.peg.577, fig|6666666.670881.peg.2439